One subsystem of A_muciniphila (behzadk/ParaGEM), a genome-scale metabolic model of an organism or community that the file does not name: 24 reactions and 11 genes.
The model file names no subsystems; reactions are grouped by the subsystem or pathway that their identifiers have in BiGG, VMH, KEGG or MetaCyc, so a group may be only a fragment of its pathway.

1. Acetaldehyde reversible transport
   Acetaldehyde [extracellular space] <=> Acetaldehyde [cytosol]
   Genes: none (spontaneous)

2. N-acetylneuraminate proton symport
   N-Acetylneuraminate [extracellular space] + H+ [extracellular space] => N-Acetylneuraminate [cytosol] + H+ [cytosol]

3. L alanine reversible transport via proton symport
   L-Alanine [extracellular space] + H+ [extracellular space] <=> L-Alanine [cytosol] + H+ [cytosol]
   Genes: ACD03887_1

4. Alanine-Sodium symporter
   L-Alanine [extracellular space] + Sodium [extracellular space] => L-Alanine [cytosol] + Sodium [cytosol]
   Genes: ACD03887_1

5. L arganine reversible transport via proton symport
   L-Arginine [extracellular space] + H+ [extracellular space] => L-Arginine [cytosol] + H+ [cytosol]
   Genes: ACD04554_1

6. Choline transport via proton symport
   Choline [extracellular space] + H+ [extracellular space] <=> Choline [cytosol] + H+ [cytosol]

7. CO2 transporter via diffusion
   CO2 [extracellular space] <=> CO2 [cytosol]
   Genes: none (spontaneous)

8. L-fucose transport via proton symport
   L-Fucose [extracellular space] + H+ [extracellular space] <=> L-Fucose [cytosol] + H+ [cytosol]
   Genes: ACD05651_1

9. D glucosamine 6 phosphate reversible uniport
   D-Glucosamine 6-phosphate [extracellular space] <=> D-Glucosamine 6-phosphate [cytosol]

10. D-glucose transport in via proton symport
   D-Glucose [extracellular space] + H+ [extracellular space] => D-Glucose [cytosol] + H+ [cytosol]
   Genes: ACD04257_1

11. Glycolate transport via proton symport, reversible
   Glycolate [extracellular space] + H+ [extracellular space] <=> Glycolate [cytosol] + H+ [cytosol]

12. Glycine reversible transport via proton symport
   Glycine [extracellular space] + H+ [extracellular space] <=> Glycine [cytosol] + H+ [cytosol]
   Genes: ACD03887_1

13. H2O transport via diffusion
   H2O [extracellular space] <=> H2O [cytosol]
   Genes: none (spontaneous)

14. H2St
   Hydrogen sulfide [extracellular space] <=> Hydrogen sulfide [cytosol]
   Genes: none (spontaneous)

15. Potassium reversible transport  via proton symport
   H+ [extracellular space] + Potassium [extracellular space] => H+ [cytosol] + Potassium [cytosol]
   Genes: ACD04640_1 or ACD05103_1 or (ACD04639_1 and ACD04640_1)

16. Lactose transport via proton symport
   H+ [extracellular space] + Lactose [extracellular space] <=> H+ [cytosol] + Lactose [cytosol]

17. Sodium proton antiporter  HNA is 11
   Sodium [cytosol] + H+ [extracellular space] => H+ [cytosol] + Sodium [extracellular space]
   Genes: ACD05072_1

18. Ammonia reversible transport
   Ammonium [extracellular space] <=> Ammonium [cytosol]
   Genes: none (spontaneous)

19. Phosphate reversible transport via symport
   H+ [extracellular space] + Phosphate [extracellular space] <=> H+ [cytosol] + Phosphate [cytosol]
   Genes: ACD04692_1

20. Pantothenate sodium symporter
   Sodium [extracellular space] + (R)-Pantothenate [extracellular space] <=> Sodium [cytosol] + (R)-Pantothenate [cytosol]
   Genes: ACD04015_1

21. L proline reversible transport via proton symport
   H+ [extracellular space] + L-Proline [extracellular space] <=> H+ [cytosol] + L-Proline [cytosol]
   Genes: ACD04015_1

22. SO4t4 2
   2 Sodium [extracellular space] + Sulfate [extracellular space] => 2 Sodium [cytosol] + Sulfate [cytosol]
   Genes: ACD04601_1

23. Spermidine transport out via proton antiport
   Spermidine [cytosol] + H+ [extracellular space] => H+ [cytosol] + Spermidine [extracellular space]

24. L-threonine  via sodium symport
   Sodium [extracellular space] + L-Threonine [extracellular space] => Sodium [cytosol] + L-Threonine [cytosol]

Genes: ACD03887_1, ACD04554_1, ACD05651_1, ACD04257_1, ACD04640_1, ACD05103_1, ACD04639_1, ACD05072_1, ACD04692_1, ACD04015_1, ACD04601_1

Subsystem: Transport, extracellular